EMBL GEMs Prevotella denticola F0289: Amino Acid Metabolism
Organism: Prevotella denticola F0289
3 reactions and 4 genes.
The model file names no subsystems; reactions are grouped by the subsystem or pathway that their identifiers have in BiGG, VMH, KEGG or MetaCyc, so a group may be only a fragment of its pathway.

1. Carboxyspermidine dehydrogenase, EC 1.5.1.43
   L-Aspartate 4-semialdehyde + H+ + Nicotinamide adenine dinucleotide phosphate - reduced + Putrescine -> H2O + Nicotinamide adenine dinucleotide phosphate + Carboxyspermidine  (cytosol)
   Genes: WP_013671631.1

2. Carboxynorspermidine decarboxylase, EC 4.1.1.96
   H+ + Carboxyspermidine -> CO2 + Spermidine  (cytosol)
   Genes: WP_013671253.1

3. Pyridoxal-5-phosphate synthase
   Glyceraldehyde 3-phosphate + L-Glutamine + Alpha-D-Ribose 5-phosphate -> L-Glutamate + H+ + 3 H2O + Phosphate + Pyridoxal 5'-phosphate  (cytosol)
   Genes: WP_013670546.1 and WP_013670547.1